Organism: Saccharomyces cerevisiae
Category: Metabolite Pathway / Metabolic

Description:
Phosphatidyl ethanolamine reacts with S-adenosylmethionine through a phosphatdylethanolamine N-methyltransferase resulting in the release of hydrogen ion and S-adenosylhomocysteine an a PE-NMe. The PE-NMe reacts with S'-adenosylmethionine through a phosphotidyl-N-methylethanolamine N-methyltransferase resulting in the release of hydrogen ion, s-adenosylhomocysteine and PE-NMe2. The PE-NMe2 reacts with s-adenosylmethionine through a phosphotidyl-N-methylethanolamine N-methyltransferase resuilting in the release of hydrogen ion, s-adenosylhomocysteine and PC

Steps:
1. PE(14:0/15:1(9Z)) + S-Adenosylmethionine => S-Adenosylhomocysteine + Hydrogen Ion + PE-NMe(14:0/15:1(9Z)); catalyst: Phosphatidylethanolamine N-methyltransferase (CHO2); EC 2.1.1.17
2. PE-NMe(14:0/15:1(9Z)) + S-Adenosylmethionine => S-Adenosylhomocysteine + PE-NMe2(14:0/15:1(9Z)) + Hydrogen Ion; catalyst: Phosphatidyl-N-methylethanolamine N-methyltransferase (OPI3); EC 2.1.1.17,2.1.1.71
3. PE-NMe2(14:0/15:1(9Z)) + S-Adenosylmethionine => S-Adenosylhomocysteine + Hydrogen Ion + PC(14:0/15:1(9Z)); catalyst: Phosphatidyl-N-methylethanolamine N-methyltransferase (OPI3)

Proteins:
Phosphatidyl-N-methylethanolamine N-methyltransferase (OPI3, P05375); Phosphatidylethanolamine N-methyltransferase (CHO2, P05374)

Metabolites:
Hydrogen Ion; PC(14:0/15:1(9Z)); PE(14:0/15:1(9Z)); PE-NMe(14:0/15:1(9Z)); PE-NMe2(14:0/15:1(9Z)); S-Adenosylhomocysteine; S-Adenosylmethionine

References:
PMID 20656373, PMID 11115895, PMID 16246068, PMID 8585325, PMID 2445736, PMID 9169869, PMID 8840504, PMID 8641269

Pathway: Phosphatidylcholine Biosynthesis PC(14:0/15:1(9Z)) (SMP0002561, PW002831)